Pentose and glucuronate interconversions in Lactobacillus delbrueckii subsp. bulgaricus ATCC 11842 = JCM 1002
Subsystem of Lactobacillus delbrueckii subsp. bulgaricus ATCC 11842 = JCM 1002 (Tjmoutinho/Lactobacillus), a genome-scale metabolic model of Lactobacillus delbrueckii subsp. bulgaricus ATCC 11842 = JCM 1002. It holds 5 reactions and 11 genes.
The model file names no subsystems; reactions are grouped by the subsystem or pathway that their identifiers have in BiGG, VMH, KEGG or MetaCyc, so a group may be only a fragment of its pathway.

1. D-xylose aldose-ketose-isomerase (rxn01044_c), EC 5.3.1.5
   Xylose <=> D-Lyxulose  (cytosol)
   Genes: 390333_._12_._peg_._504 or 390333_._12_._peg_._505

2. UTP:alpha-D-glucose-1-phosphate uridylyltransferase (rxn00213_c), EC 2.7.7.9
   UTP + Glucose-1-phosphate <=> PPi + UDP-glucose  (cytosol)
   Genes: 390333_._12_._peg_._316

3. L-Arabitol:NADP+ 1-oxidoreductase (rxn01291_c), EC 1.1.1.21
   NADP + L-Lyxitol <=> NADPH + H+ + L-Arabinose  (cytosol)
   Genes: 390333_._12_._peg_._2507 or 390333_._12_._peg_._2508 or 390333_._12_._peg_._2509 or 390333_._12_._peg_._2510

4. L-Arabinose aldose-ketose-isomerase (rxn01292_c), EC 5.3.1.4
   L-Arabinose <=> L-Ribulose  (cytosol)
   Genes: 390333_._12_._peg_._2192

5. L-xylulose 1-phosphate glycolaldehyde-lyase (glycerone-phosphate-forming) (rxn01308_c), EC 4.1.2.19
   L-Xylulose 1-phosphate <=> Glycerone-phosphate + Glycolaldehyde  (cytosol)
   Genes: 390333_._12_._peg_._282 or 390333_._12_._peg_._283 or 390333_._12_._peg_._284